# De Novo Triacylglycerol Biosynthesis TG(i-22:0/13:0/i-24:0) (SMP0104214, PW105254)

Organism: Mus musculus
Category: Metabolic
Propagated by homology from PW042569

## Summary
A triglyceride (TG, triacylglycerol, TAG, or triacylglyceride) is an ester derived from glycerol and three fatty acids. Triglycerides are the main constituents of body fat in humans and other animals, as well as vegetable fat. They are also present in the blood to enable the bidirectional transference of adipose fat and blood glucose from the liver, and are a major component of human skin oils (Wikipedia). De novo biosynthesis of triglycerides is also known as the phosphatidic acid pathway, and it is mainly associated with the liver and adipose tissue. All membrane-localized enzymes are coloured dark green in the image. First, dihydroxyacetone phosphate (or glycerone phosphate) from glycolysis is used by the cytosolic enzyme glycerol-3-phosphate dehydrogenase [NAD(+)] to synthesize sn-glycerol 3-phosphate. Second, the mitochondrial outer membrane enzyme glycerol-3-phosphate acyltransferase esterifies an acyl-group to the sn-1 position of sn-glycerol 3-phosphate to form 1-acyl-sn-glycerol 3-phosphate (lysophosphatidic acid or LPA). The next three steps are localized to the endoplasmic reticulum membrane. The enzyme 1-acyl-sn-glycerol-3-phosphate acyltransferase converts LPA into phosphatidic acid (1,2-diacyl-sn-glycerol 3-phosphate) by esterifying an acyl-group to the sn-2 position of the glycerol backbone. Next, magnesium-dependent phosphatidate phosphatase catalyzes the conversion of phosphatidic acid into diacylglycerol. Last, the enzyme diacylglycerol O-acyltransferase synthesizes triacylglycerol from diacylglycerol and a fatty acyl-CoA.

## Reactions
1. NADH + Dihydroxyacetone phosphate + Hydrogen Ion => NAD + Glycerol 3-phosphate; catalysed by Glycerol-3-phosphate dehydrogenase [NAD(+)], cytoplasmic (Gpd1)
2. Isodocosanoyl-CoA + Glycerol 3-phosphate => Coenzyme A + LPA(i-22:0/0:0); catalysed by Glycerol-3-phosphate acyltransferase 1, mitochondrial (Gpam)
3. Transport: LPA(i-22:0/0:0) [Mitochondrial Outer Membrane] => LPA(i-22:0/0:0) [Endoplasmic Reticulum Membrane]
4. LPA(i-22:0/0:0) + Tridecanoyl-CoA => Coenzyme A + PA(i-22:0/13:0); catalysed by 1-acyl-sn-glycerol-3-phosphate acyltransferase beta (Agpat2)
5. PA(i-22:0/13:0) + Water => DG(i-22:0/13:0/0:0) + Phosphate; catalysed by Phosphatidate phosphatase LPIN1 (Lpin1)
6. Isotetracosanoyl-CoA + DG(i-22:0/13:0/0:0) => Coenzyme A + TG(i-22:0/13:0/i-24:0); catalysed by Diacylglycerol O-acyltransferase 1 (Dgat1)

## Linked pathways
Glycolysis via Dihydroxyacetone phosphate

## Proteins
Diacylglycerol O-acyltransferase 1 (Dgat1, Q9Z2A7); Glycerol-3-phosphate acyltransferase 1, mitochondrial (Gpam, Q61586); Phosphatidate phosphatase LPIN1 (Lpin1, Q91ZP3); 1-acyl-sn-glycerol-3-phosphate acyltransferase beta (Agpat2, Q8K3K7); Glycerol-3-phosphate dehydrogenase [NAD(+)], cytoplasmic (Gpd1, P13707)

## Metabolites
Coenzyme A; DG(i-22:0/13:0/0:0); Dihydroxyacetone phosphate; Glycerol 3-phosphate; Hydrogen Ion; Isodocosanoyl-CoA; Isotetracosanoyl-CoA; LPA(i-22:0/0:0); NAD; NADH; PA(i-22:0/13:0); Phosphate; TG(i-22:0/13:0/i-24:0); Tridecanoyl-CoA; Water

## References
PMID 8944226